Flagellar assembly - Zymomonas mobilis subsp. mobilis ATCC 29191
KEGG pathway zmb02040
Organism: Zymomonas mobilis subsp. mobilis ATCC 29191 (Prokaryotes > Bacteria > Alphaproteobacteria > Zymomonas)
Genes are placed on KEGG's reference pathway by orthology. The organism may not use every step.
Class: Cellular Processes > Cell motility

Genes:
  ZZ6_0643: Flagellar hook-basal body complex protein fliE [K02408]
  ZZ6_0642: flagellar M-ring protein FliF [K02409]
  ZZ6_0641: flagellar motor switch protein FliG [K02410]
  ZZ6_0640: hypothetical protein [K02411]
  ZZ6_0639: ATPase, FliI/YscN family [K02412; EC 7.4.2.8]
  ZZ6_0636: flagellar basal body-associated protein FliL [K02415]
  ZZ6_0635: surface presentation of antigens (SPOA) protein [K02416]
  ZZ6_0634: flagellar motor switch protein FliN [K02417]
  ZZ6_0633: flagellar biosynthetic protein FliO [K02418]
  ZZ6_0632: flagellar biosynthetic protein FliP [K02419]
  ZZ6_0631: export protein FliQ family 3 [K02420]
  ZZ6_0630: flagellar biosynthetic protein FliR [K02421]
  ZZ6_0650: flagellar biosynthesis protein FlhA [K02400]
  ZZ6_0629: type III secretion exporter [K02401]
  ZZ6_0653: hypothetical protein [K02386]
  ZZ6_0657: flagellar basal-body rod protein FlgB [K02387]
  ZZ6_0658: flagellar basal-body rod protein FlgC [K02388]
  ZZ6_0659: flagellar hook capping protein [K02389]
  ZZ6_0660: flagellar hook-basal body protein [K02390]
  ZZ6_0661: flagellar basal-body rod protein FlgF [K02391]
  ZZ6_0662: flagellar basal-body rod protein FlgG [K02392]
  ZZ6_0663: Flagellar L-ring protein [K02393]
  ZZ6_0664: Flagellar P-ring protein [K02394]
  ZZ6_0665: Flagellar protein FlgJ [K02395]
  ZZ6_0666: flagellar hook-associated protein FlgK [K02396]
  ZZ6_0667: flagellin domain protein [K02397]
  ZZ6_0645: flagellin domain protein [K02406]
  ZZ6_0628: flagellar hook-associated 2 domain-containing protein [K02407]
  ZZ6_0627: flagellar protein FliS [K02422]
  ZZ6_0656: MotA/TolQ/ExbB proton channel [K02556]
  ZZ6_0668: flagellar motor stator protein MotA [K02556]
  ZZ6_0655: hypothetical protein [K02557]
  ZZ6_0669: OmpA/MotB domain protein [K02557]
  ZZ6_0652: flagellar biosynthesis anti-sigma factor protein FlgM [K02398]
  ZZ6_1492: RNA polymerase, sigma 70 subunit, RpoD [K03086]
  ZZ6_0444: sigma54 specific transcriptional regulator, Fis family [K10941]
  ZZ6_0954: RNA polymerase, sigma 54 subunit, RpoN [K03092]
  ZZ6_0644: sigma54 specific transcriptional regulator, Fis family [K10943]
  ZZ6_0648: RNA polymerase, sigma 28 subunit, FliA/WhiG [K02405]
